Path2Models BMID000000142035: Glucosinolate biosynthesis
Organism: Cellulosilyticum lentocellum (strain ATCC 49066 / DSM 5427 / NCIMB 11756 / RHM5)
4 reactions and 3 genes.
The model assigns no subsystems; reactions are grouped by the KEGG pathway of their KEGG reaction, so a group may be only a fragment of its pathway. Arrows are two-way because the pipeline did not curate directions.

reaction | equation | compartment | EC | gene rule | PMID
MNXR18258_i: L-methionine:2-oxo-acid aminotransferase | 4-methylthio-2-oxobutanoate + an L-amino acid <-> a 2-oxocarboxylate + L-methionine zwitterion | intracellular | 2.6.1.-, 2.6.1.88 | MetaCyc_GIWK_4313_MONOMER | -
MNXR32586_i: L-Valine:2-oxoglutarate aminotransferase | 3-methyl-2-oxobutanoate + L-glutamate <-> L-valine zwitterion + 2-oxoglutarate | intracellular | 2.6.1.42, 2.6.1.6 | Clole_2849 or MetaCyc_GIWK_2963_MONOMER | -
MNXR31743_i: L-Isoleucine:2-oxoglutarate aminotransferase | 2-oxoglutarate + L-isoleucine zwitterion <-> (S)-3-methyl-2-oxovalerate + L-glutamate | intracellular | 2.6.1.42, 2.6.1.67 | Clole_2849 or MetaCyc_GIWK_2963_MONOMER | -
MNXR31792_i: L-Leucine:2-oxoglutarate aminotransferase | 4-methyl-2-oxopentanoate + L-glutamate <-> L-leucine zwitterion + 2-oxoglutarate | intracellular | 2.6.1.42, 2.6.1.6, 2.6.1.67 | Clole_2849 or MetaCyc_GIWK_2963_MONOMER | -